One subsystem of pfal_GV (Chenmengpin/computational-biology), a genome-scale metabolic model of Plasmodium falciparum 3D7: 21 reactions and 5 genes.

- Dolichol(11subunits)diphosphate + H2O → Dolichol(11subunits)phosphate + H+ + Phosphate in the cytosol. Dolichol diphosphate phosphatase (11 subunit), no gene assigned.
- Dolichol(12subunits)diphosphate + H2O → Dolichol(12subunits)phosphate + H+ + Phosphate in the cytosol. Dolichol diphosphate phosphatase (12 subunit), no gene assigned.
- ATP + GDP ⇌ ADP + GTP in the cytosol. nucleoside-diphosphate kinase (ATP:GDP) (EC 2.7.4.6), encoded by PF3D7_0605600 or NDK.
- ATP + UDP ⇌ ADP + UTP in the cytosol. nucleoside-diphosphate kinase (ATP:UDP) (EC 2.7.4.6), encoded by NDK or PF3D7_0605600.
- ATP + dTDP ⇌ ADP + dTTP in the cytosol. nucleoside-diphosphate kinase (ATP:dTDP) (EC 2.7.4.6), encoded by NDK or PF3D7_0605600.
- ATP + dGDP ⇌ ADP + dGTP in the cytosol. nucleoside-diphosphate kinase (ATP:dGDP) (EC 2.7.4.6), encoded by NDK or PF3D7_0605600.
- ATP + dCDP ⇌ ADP + dCTP in the cytosol. nucleoside-diphosphate kinase (ATP:dCDP) (EC 2.7.4.6), encoded by NDK or PF3D7_0605600.
- ATP + dADP ⇌ ADP + dATP in the cytosol. nucleoside-diphosphate kinase (ATP:dADP) (EC 2.7.4.6), encoded by NDK or PF3D7_0605600.
- H2O + phosphatidicacid(plasmodium,C16:0,C16:0) → diacylglycerol(plasmodium,C16:0,C16:0) + Phosphate in the cytosol. phosphatidic acid phosphatase (C16:0, C16:0), encoded by PF3D7_0303200 or PAP2.
- H2O + phosphatidicacid(plasmodium,C16:0,C18:0) → diacylglycerol(plasmodium,C16:0,C18:0) + Phosphate in the cytosol. phosphatidic acid phosphatase (C16:0, C18:0), encoded by PF3D7_0303200 or PAP2.
- H2O + phosphatidicacid(plasmodium,C16:0,C18:1) → diacylglycerol(plasmodium,C16:0,C18:1) + Phosphate in the cytosol. phosphatidic acid phosphatase (C16:0, C18:1), encoded by PF3D7_0303200 or PAP2.
- phosphatidicacid(plasmodium,C16:0,C18:2) + H2O → diacylglycerol(plasmodium,C16:0,C18:2) + Phosphate in the cytosol. phosphatidic acid phosphatase (C16:0, C18:2), encoded by PF3D7_0303200 or PAP2.
- H2O + phosphatidicacid(plasmodium,C18:0,C18:0) → diacylglycerol(plasmodium,C18:0,C18:0) + Phosphate in the cytosol. phosphatidic acid phosphatase (C18:0, C18:0), encoded by PF3D7_0303200 or PAP2.
- H2O + phosphatidicacid(plasmodium,C18:0,C18:1) → diacylglycerol(plasmodium,C18:0,C18:1) + Phosphate in the cytosol. phosphatidic acid phosphatase (C18:0, C18:1), encoded by PF3D7_0303200 or PAP2.
- H2O + phosphatidicacid(plasmodium,C18:1,C18:1) → diacylglycerol(plasmodium,C18:1,C18:1) + Phosphate in the cytosol. phosphatidic acid phosphatase (C18:1,C18:1), encoded by PF3D7_0303200 or PAP2.
- phosphatidicacid(plasmodium,C18:1,C18:2) + H2O → diacylglycerol(plasmodium,C18:1,C18:2) + Phosphate in the cytosol. phosphatidic acid phosphatase (C18:1,C18:2), encoded by PF3D7_0303200 or PAP2.
- phosphatidicacid(plasmodium,C18:2,C18:2) + H2O → diacylglycerol(plasmodium,C18:2,C18:2) + Phosphate in the cytosol. phosphatidic acid phosphatase (C18:2, C18:2), encoded by PF3D7_0303200 or PAP2.
- ATP + dUDP ⇌ ADP + dUTP in the cytosol. nucleoside-diphosphate kinase (EC 2.7.4.6), encoded by PF3D7_0605600 or NDK.
- CTP + Dolichol(11subunits) → CDP + Dolichol(11subunits)phosphate + H+ in the cytosol. Dolichol kinase (11 subunits), encoded by PF3D7_0109900.
- ATP + CDP ⇌ ADP + CTP in the cytosol. nucleoside-diphosphate kinase (ATP:CDP) (EC 2.7.4.6), encoded by NDK or PF3D7_0605600.
- CTP + Dolichol(12subunits) → CDP + Dolichol(12subunits)phosphate + H+ in the cytosol. Dolichol kinase (12 subunits), encoded by PF3D7_0109900.

Subsystem: Dolichol metabolism